Model Exported from COBRA Toolbox (hongzhonglu/yeast_GEM_multi_omics_analysis): Vitamin b6 metabolism
Organism: Saccharomyces cerevisiae S288C
6 reactions and 2 genes.

1. 4-hydroxy-L-threonine synthase
   4-(phosphonooxy)-L-threonine + H2O -> 4-hydroxy-L-threonine + phosphate  (cytoplasm)
   Genes: THR4

2. pyridoxamine 5'-phosphate oxidase
   H2O + oxygen + pyridoxamine 5'-phosphate -> ammonium + hydrogen peroxide + pyridoxal 5'-phosphate  (cytoplasm)
   Genes: PDX3

3. pyridoxine 5'-phosphate oxidase
   oxygen + pyridoxine 5'-phosphate -> hydrogen peroxide + pyridoxal 5'-phosphate  (cytoplasm)
   Genes: PDX3
   Note: rxnDirection curated (PR #227)

4. pyridoxine oxidase
   oxygen + pyridoxine -> hydrogen peroxide + pyridoxal  (cytoplasm)
   Genes: PDX3

5. pyridoxal oxidase
   ammonium + 2 H2O + 0.5 oxygen + pyridoxal -> 2 hydrogen peroxide + pyridoxamine  (cytoplasm)
   Genes: PDX3

6. pyridoxamine phosphatase
   H2O + pyridoxamine 5'-phosphate -> phosphate + pyridoxamine  (cytoplasm)

Genes: THR4, PDX3